L-asparagine degradation I in an organism or community that the file does not name
Subsystem of GCA_025147485.1 (dienerlab/2026_strain_course), a genome-scale metabolic model of an organism or community that the file does not name. It holds 4 reactions and 1 gene.

1. L-Glutamine amidohydrolase, EC 3.5.1.38, 3.5.1.1
   H2O + L-Glutamine -> L-Glutamate + NH3  (cytosol)
   Genes: CP102263_1_3350

2. L-Asparagine amidohydrolase, EC 3.5.1.38, 3.5.1.1
   H2O + L-Asparagine -> NH3 + L-Aspartate  (cytosol)
   Genes: CP102263_1_3350

3. L-Aspartate ammonia-lyase, EC 3.5.1.38, 3.5.1.1
   L-Aspartate -> NH3 + Fumarate  (cytosol)
   Genes: CP102263_1_3350

4. D-Glutamine amidohydrolase, EC 3.5.1.38, 3.5.1.1
   H2O + D-Glutamine -> NH3 + D-Glutamate  (cytosol)
   Genes: CP102263_1_3350